Pathway: Sulfur cycle - Mucilaginibacter ginkgonis
KEGG pathway mgik01320
Organism: Mucilaginibacter ginkgonis (Prokaryotes > Bacteria > Bacteroidota > Mucilaginibacter)
Derived from the reference map by orthology, which does not show that the pathway is active here.
Class: Pathway map

Reactions:
* Thiosulfate => Tetrathionate. 2 Thiosulfate + 2 Ferricytochrome c <=> Tetrathionate + 2 Ferrocytochrome c (R00029, EC 1.8.2.2). Catalysed by thiosulfate dehydrogenase: GO620_011300.
